Pyrimidine catabolism in Staphylococcus aureus subsp aureus 21201
Subsystem of AGORA2 Staphylococcus aureus subsp aureus 21201, a genome-scale metabolic model of Staphylococcus aureus subsp aureus 21201, version 2.01. It holds 10 reactions and 4 genes.

- dCMP + H2O + H+ ⇌ dUMP + Ammonium in the cytosol. DCMP Deaminase (EC 3.5.4.12), encoded by SA21201_RS07480. Rhea 22927; KEGG R01663; MetaNetX MNXR97185.
- dUMP + H2O → Deoxyuridine + phosphate in the cytosol. 5-Nucleotidase (dUMP) (EC 3.1.3.5, 3.1.3.89), encoded by SA21201_RS13460. Rhea 29358; KEGG R02102; MetaNetX MNXR102028.
- H2O + UMP → phosphate + Uridine in the cytosol. 5-Nucleotidase (UMP) (EC 3.1.3.5), encoded by SA21201_RS13460. Rhea 29362; KEGG R00963; MetaNetX MNXR102032.
- phosphate + Uridine ⇌ alpha-D-Ribose 1-phosphate + uracil in the cytosol. Pyrimidine-Nucleoside Phosphorylase (Uracil) (EC 2.4.2.2, 2.4.2.3), encoded by SA21201_RS11215. Rhea 24391; KEGG R01876; MetaNetX MNXR103377.
- cytosine + alpha-D-Ribose 1-phosphate ⇌ Cytidine + phosphate in the cytosol. pyrimidine nucleoside phosphorylase cytosine (EC 2.4.2.2), encoded by SA21201_RS11215. MetaNetX MNXR4547.
- Cytidine + H2O + H+ → Ammonium + Uridine in the cytosol. Cytidine Deaminase (EC 3.5.4.5), encoded by SA21201_RS05100. Rhea 16072; KEGG R01878; MetaNetX MNXR97039.
- dCMP + H2O → Deoxycytidine + phosphate in the cytosol. 5-Nucleotidase (dCMP) (EC 3.1.3.5, 3.1.3.89), encoded by SA21201_RS13460. Rhea 29366; KEGG R01664; MetaNetX MNXR102033.
- Deoxycytidine + H2O + H+ → Deoxyuridine + Ammonium in the cytosol. Deoxycytidine Deaminase (EC 3.5.4.5), encoded by SA21201_RS05100. Rhea 13436; KEGG R02485; MetaNetX MNXR97207.
- CMP + H2O → Cytidine + phosphate in the cytosol. 5-Nucleotidase (CMP) (EC 3.1.3.5, 3.1.3.91), encoded by SA21201_RS13460. Rhea 29370; KEGG R00511; MetaNetX MNXR102034.
- dTMP + H2O → phosphate + Thymidine in the cytosol. 5-Nucleotidase (dTMP) (EC 3.1.3.35, 3.1.3.5, 3.1.3.89), encoded by SA21201_RS13460. Rhea 11083; KEGG R01569; MetaNetX MNXR102035.